De Novo Triacylglycerol Biosynthesis TG(i-22:0/14:0/i-15:0) (SMP0104226, PW105266)

Organism: Mus musculus
Category: Metabolic
Propagated by homology from PW042591

Summary:
A triglyceride (TG, triacylglycerol, TAG, or triacylglyceride) is an ester derived from glycerol and three fatty acids. Triglycerides are the main constituents of body fat in humans and other animals, as well as vegetable fat. They are also present in the blood to enable the bidirectional transference of adipose fat and blood glucose from the liver, and are a major component of human skin oils (Wikipedia). De novo biosynthesis of triglycerides is also known as the phosphatidic acid pathway, and it is mainly associated with the liver and adipose tissue. All membrane-localized enzymes are coloured dark green in the image. First, dihydroxyacetone phosphate (or glycerone phosphate) from glycolysis is used by the cytosolic enzyme glycerol-3-phosphate dehydrogenase [NAD(+)] to synthesize sn-glycerol 3-phosphate. Second, the mitochondrial outer membrane enzyme glycerol-3-phosphate acyltransferase esterifies an acyl-group to the sn-1 position of sn-glycerol 3-phosphate to form 1-acyl-sn-glycerol 3-phosphate (lysophosphatidic acid or LPA). The next three steps are localized to the endoplasmic reticulum membrane. The enzyme 1-acyl-sn-glycerol-3-phosphate acyltransferase converts LPA into phosphatidic acid (1,2-diacyl-sn-glycerol 3-phosphate) by esterifying an acyl-group to the sn-2 position of the glycerol backbone. Next, magnesium-dependent phosphatidate phosphatase catalyzes the conversion of phosphatidic acid into diacylglycerol. Last, the enzyme diacylglycerol O-acyltransferase synthesizes triacylglycerol from diacylglycerol and a fatty acyl-CoA.

Proteins:
Diacylglycerol O-acyltransferase 1 (Dgat1, Q9Z2A7); Glycerol-3-phosphate acyltransferase 1, mitochondrial (Gpam, Q61586); Phosphatidate phosphatase LPIN1 (Lpin1, Q91ZP3); 1-acyl-sn-glycerol-3-phosphate acyltransferase beta (Agpat2, Q8K3K7); Glycerol-3-phosphate dehydrogenase [NAD(+)], cytoplasmic (Gpd1, P13707)

Metabolites:
Coenzyme A; DG(i-22:0/14:0/0:0); Dihydroxyacetone phosphate; Glycerol 3-phosphate; Hydrogen Ion; Isodocosanoyl-CoA; Isopentadecanoyl-CoA; LPA(i-22:0/0:0); NAD; NADH; PA(i-22:0/14:0); Phosphate; TG(i-22:0/14:0/i-15:0); Tetradecanoyl-CoA; Water

Reactions and transport:
1. NADH + Dihydroxyacetone phosphate + Hydrogen Ion => NAD + Glycerol 3-phosphate; enzyme: Glycerol-3-phosphate dehydrogenase [NAD(+)], cytoplasmic (Gpd1)
2. Isodocosanoyl-CoA + Glycerol 3-phosphate => Coenzyme A + LPA(i-22:0/0:0); enzyme: Glycerol-3-phosphate acyltransferase 1, mitochondrial (Gpam)
3. Transport: LPA(i-22:0/0:0) [Mitochondrial Outer Membrane] => LPA(i-22:0/0:0) [Endoplasmic Reticulum Membrane]
4. LPA(i-22:0/0:0) + Tetradecanoyl-CoA => Coenzyme A + PA(i-22:0/14:0); enzyme: 1-acyl-sn-glycerol-3-phosphate acyltransferase beta (Agpat2)
5. PA(i-22:0/14:0) + Water => DG(i-22:0/14:0/0:0) + Phosphate; enzyme: Phosphatidate phosphatase LPIN1 (Lpin1)
6. DG(i-22:0/14:0/0:0) + Isopentadecanoyl-CoA => Coenzyme A + TG(i-22:0/14:0/i-15:0); enzyme: Diacylglycerol O-acyltransferase 1 (Dgat1)

Linked pathways:
Glycolysis via Dihydroxyacetone phosphate

References:
PMID 8944226